trehalose biosynthesis I in Serinicoccus marinus
Subsystem of Serinicoccus-marinus (paromita98/RECONSTRUCTION-OF-GENOME-SCALE-METABOLIC-MODEL), a genome-scale metabolic model of Serinicoccus marinus. It holds 9 reactions and 1 gene.

reaction | equation | compartment | EC | gene rule | PMID
rxn00605_c0: UDPglucose:D-glucose-6-phosphate 1-alpha-D-glucosyltransferase | UDP-glucose + D-glucose-6-phosphate <=> UDP + Trehalose 6-phosphate | cytosol | 2.4.1.15 | NZ_CP043808_1_2744550_2745950 | -
rxn02004_c0: Trehalose-6-phosphate phosphohydrolase | H2O + Trehalose 6-phosphate => Phosphate + TRHL | cytosol | 3.1.3.12 | - | -
rxn12303_c0: UDP-glucose:D-glucose-6-phosphate 1-alpha-D-glucosyltransferase | UDP-glucose + beta-D-Glucose 6-phosphate <=> UDP + Trehalose 6-phosphate | cytosol | 2.4.1.15 | NZ_CP043808_1_2744550_2745950 | -
rxn15362_c0: UDPglucose:D-glucose-6-phosphate 1-alpha-D-glucosyltransferase | UDP-glucose + 6-O-phosphonato-alpha-D-glucopyranose <=> UDP + Trehalose 6-phosphate | cytosol | 2.4.1.15 | NZ_CP043808_1_2744550_2745950 | -
rxn26560_c0: 6-O-mycolyl-trehalose-6-phosphatase | H2O + 6-O-mycolyl-trehalose-6-phosphate-c0 => Phosphate + alpha,alpha'-Trehalose 6-mycolate | cytosol | 3.1.3.12 | - | -
rxn26561_c0: 6-O-cis-methoxy-mycolyl-trehalose-6-phosphatase | H2O + 6-O-cis-methoxy-mycolyl-trehalose 6-phosphate => Phosphate + trehalose-cis-methoxy-mono-mycolate | cytosol | 3.1.3.12 | - | -
rxn26562_c0: 6-O-trans-methoxy-mycolyl-trehalose-6-phosphatase | H2O + 6-O-trans-methoxy-mycolyl-trehalose 6-phosphate => Phosphate + trehalose-trans-methoxy-mono-mycolate | cytosol | 3.1.3.12 | - | -
rxn26563_c0: 6-O-cis-keto-mycolyl-trehalose-6-phosphatase | H2O + 6-O-cis-keto-mycolyl-trehalose 6-phosphate => Phosphate + trehalose-cis-keto-mono-mycolate | cytosol | 3.1.3.12 | - | -
rxn26564_c0: 6-O-trans-keto-mycolyl-trehalose-6-phosphatase | H2O + 6-O-trans-keto-mycolyl-trehalose 6-phosphate => Phosphate + trehalose-trans-keto-mono-mycolate | cytosol | 3.1.3.12 | - | -